Path2Models BMID000000142701: Ubiquinone and other terpenoid-quinone biosynthesis
Organism: Listeria monocytogenes SLCC2376
13 reactions and 10 genes.
The model assigns no subsystems; reactions are grouped by the KEGG pathway of their KEGG reaction, so a group may be only a fragment of its pathway. Arrows are two-way because the pipeline did not curate directions.

- H2O + 1,4-dihydroxy-2-naphthoyl-CoA(4-) ⇌ H(+) + 4-(2'-carboxyphenyl)-4-oxobutyryl-CoA in the intracellular. 4-(2-carboxyphenyl)-4-oxobutanoyl-CoA dehydratase (cyclizing) (EC 4.1.3.36), encoded by LMOSLCC2376_1632. KEGG R07263.
- diphosphate(3-) + AMP + 4-(2'-carboxyphenyl)-4-oxobutyryl-CoA ⇌ CoA + 2-succinatobenzoate + ATP in the intracellular. O-Succinylbenzoate:CoA ligase (AMP-forming) (EC 6.2.1.26), encoded by LMOSLCC2376_1631. KEGG R04030.
- 2-succinatobenzoate + H2O ⇌ (1R,6R)-2-(3-carboxylatopropanoyl)-6-hydroxycyclohexa-2,4-diene-1-carboxylate in the intracellular. (1R,6R)-6-hydroxy-2-succinylcyclohexa-2,4-diene-1-carboxylate hydrolyase (2-succinylbenzoate-forming) (EC 4.2.1.113), encoded by LMOSLCC2376_2414. KEGG R04031.
- (1R,6R)-2-(3-carboxylatopropanoyl)-6-hydroxycyclohexa-2,4-diene-1-carboxylate + pyruvate ⇌ 2-succinyl-5-enolpyruvyl-6-hydroxy-3-cyclohexene-1-carboxylate in the intracellular. 2-succinyl-6-hydroxy-2,4-cyclohexadiene-1-carboxylate synthase (EC 4.2.99.20), encoded by LMOSLCC2376_1633. KEGG R08166.
- H(+) + 2-oxoglutarate + isochorismate(2-) ⇌ CO(2) + 2-succinyl-5-enolpyruvyl-6-hydroxy-3-cyclohexene-1-carboxylate in the intracellular. 2-succinyl-5-enolpyruvyl-6-hydroxy-3-cyclohexene-1-carboxylate synthase (EC 2.2.1.9), encoded by LMOSLCC2376_1634. KEGG R08165.
- 1,4-dihydroxy-2-naphthoate + all-trans-Octaprenyl diphosphate ⇌ diphosphate(3-) + CO(2) + 2-Demethylmenaquinone in the intracellular. all-trans-polyprenyl diphosphate:1,4-dihydroxy-2-naphthoate polyprenyltransferase (EC 2.5.1.74), encoded by LMOSLCC2376_1636. KEGG R05617.
- H(+) + S-adenosyl-L-homocysteine + Menaquinone ⇌ S-adenosyl-L-methionine + 2-Demethylmenaquinone in the intracellular. S-adenosyl-L-methione:demethylmenaquinone methyltransferase (EC 2.1.1.163), encoded by LMOSLCC2376_1893. KEGG R04993.
- H(+) + Phylloquinone + S-adenosyl-L-homocysteine ⇌ S-adenosyl-L-methionine + demethylphylloquinone in the intracellular. R06859 (EC 2.1.1.163), encoded by LMOSLCC2376_1893. KEGG R06859.
- 1,4-dihydroxy-2-naphthoate + Phytyl diphosphate ⇌ diphosphate(3-) + CO(2) + demethylphylloquinone in the intracellular. R06858 (EC 2.5.1.-), encoded by LMOSLCC2376_1636. KEGG R06858.
- S-adenosyl-L-homocysteine + 2-Polyprenyl-3-methyl-6-methoxy-1,4-benzoquinone ⇌ S-adenosyl-L-methionine + 2-Polyprenyl-6-methoxy-1,4-benzoquinone in the intracellular. R08774 (EC 2.1.1.201), encoded by LMOSLCC2376_1893. KEGG R08774.
- H(+) + S-adenosyl-L-homocysteine + 2-Octaprenyl-3-methyl-6-methoxy-1,4-benzoquinone ⇌ S-adenosyl-L-methionine + 6-methoxy-2-octaprenyl-1,4-benzoquinone in the intracellular. methyltransferase (EC 2.1.1.163, 2.1.1.201), encoded by LMOSLCC2376_1893. KEGG R04990.
- chorismate(2-) ⇌ isochorismate(2-) in the intracellular. chorismate hydroxymutase (EC 5.4.4.2, 5.4.99.6), encoded by LMOSLCC2376_1635. KEGG R01717.
- 2-oxoglutarate + L-tyrosine zwitterion ⇌ 3-(4-hydroxyphenyl)pyruvate + L-glutamate in the intracellular. L-tyrosine:2-oxoglutarate aminotransferase (EC 2.6.1.1, 2.6.1.5, 2.6.1.57, 2.6.1.9), encoded by LMOSLCC2376_1859 or LMOSLCC2376_1887. KEGG R00734.